De Novo Triacylglycerol Biosynthesis TG(10:0/a-25:0/19:0) (PW141315)

Organism: Mus musculus
Category: Metabolic
Propagated by homology from PW032944

Reactions among these elements:
1. Dihydroxyacetone phosphate + NADH => Glycerol 3-phosphate + NAD; catalyst: Glycerol-3-phosphate dehydrogenase [NAD(+)], cytoplasmic (Gpd1)
2. Decanoyl-CoA + Glycerol 3-phosphate => Coenzyme A + LysoPA(10:0/0:0); catalyst: Glycerol-3-phosphate acyltransferase (Gpam), glycerol-3-phosphate acyltransferase
3. LysoPA(10:0/0:0) + Anteisopentacosanoyl-CoA => Coenzyme A + PA(10:0/a-25:0); catalyst: 1-Acyl-sn-glycerol-3-phosphate acyltransferase (Agpat2)
4. PA(10:0/a-25:0) + Water => DG(10:0/a-25:0/0:0) + Phosphate; catalyst: Phosphatidate phosphatase (Lpin1)
5. DG(10:0/a-25:0/0:0) + Nonadecanoyl-CoA => TG(10:0/a-25:0/19:0) + Coenzyme A; catalyst: Diacylglycerol O-acyltransferase

Proteins:
Glycerol-3-phosphate dehydrogenase [NAD(+)], cytoplasmic (Gpd1, P13707); Glycerol-3-phosphate dehydrogenase [NAD(+)], cytoplasmic (Gpd1, Q5DTS5); Glycerol-3-phosphate acyltransferase; 1-acyl-sn-glycerol-3-phosphate acyltransferase

Genes in the diagram:
Gpam, Agpat1, Lpin1, Dgat1

Metabolites:
Anteisopentacosanoyl-CoA; Coenzyme A; Decanoyl-CoA; DG(10:0/a-25:0/0:0); Dihydroxyacetone phosphate; Glycerol 3-phosphate; Hydrogen Ion; LysoPA(10:0/0:0); NAD; NADH; Nonadecanoyl-CoA; PA(10:0/a-25:0); Phosphate; TG(10:0/a-25:0/19:0); Water

Description:
A triglyceride (TG, triacylglycerol, TAG, or triacylglyceride) is an ester derived from glycerol and three fatty acids. Triglycerides are the main constituents of body fat in humans and other animals, as well as vegetable fat. They are also present in the blood to enable the bidirectional transference of adipose fat and blood glucose from the liver, and are a major component of human skin oils. (Wikipedia) De novo biosynthesis of triglycerides is also known as the phosphatidic acid pathway, and it is mainly associated with the liver and adipose tissue. All membrane-localized enzymes are coloured dark green in the image. First, dihydroxyacetone phosphate (or glycerone phosphate) from glycolysis is used by the cytosolic enzyme glycerol-3-phosphate dehydrogenase [NAD(+)] to synthesize sn-glycerol 3-phosphate. Second, the mitochondrial outer membrane enzyme glycerol-3-phosphate acyltransferase esterifies an acyl-group to the sn-1 position of sn-glycerol 3-phosphate to form 1-acyl-sn-glycerol 3-phosphate (lysophosphatidic acid or LPA). The next three steps are localized to the endoplasmic reticulum membrane. The enzyme 1-acyl-sn-glycerol-3-phosphate acyltransferase converts LPA into phosphatidic acid (1,2-diacyl-sn-glycerol 3-phosphate) by esterifying an acyl-group to the sn-2 position of the glycerol backbone. Next, magnesium-dependent phosphatidate phosphatase catalyzes the conversion of phosphatidic acid into diacylglycerol. Last, the enzyme diacylglycerol O-acyltransferase synthesizes triacylglycerol from diacylglycerol and a fatty acyl-CoA.